Pathway: Sulfur cycle - Campylobacter sputorum
KEGG pathway cspf01320
Organism: Campylobacter sputorum (Prokaryotes > Bacteria > Campylobacterota > Campylobacter)
Derived from the reference map by orthology, which does not show that the pathway is active here.
Class: Pathway map

Sulfur is one of the six most common chemical elements CHNOPS that constitute living organisms. This map shows a biogeochemical cycle of sulfur compounds and how different microorganisms are responsible for chemical transformations under different environments including atmospheric, hydrospheric and lithospheric environments. Details of chemical reactions and responsible enzymes are shown in map00920 for Sulfur metabolism. Here chemical transformations are represented by KEGG modules, including sulfur reduction from elemental sulfur to hydrogen sulfide by sulfur-reducing bacteria and archaea, sulfide oxidation from hydrogen sulfide to elemental sulfur by sulfur-oxidizing phototrophs, sulfur oxidataion from thiosulfate to sulfate by sulfur-oxidizing chemotrophs, dissimilatory sulfate reduction by sulfate-reducing bacteria and archaea, and assimilatory sulfate reduction by both prokaryotes and eukaryotes excluding animals.

## Reactions
  Sulfate => Adenylyl sulfate. ATP + Sulfate <=> Diphosphate + Adenylyl sulfate (R00529, EC 2.7.7.4). Catalysed by sulfate adenylyltransferase: sat (CSF_0924).
  Thiosulfate => Tetrathionate. 2 Thiosulfate + 2 Ferricytochrome c <=> Tetrathionate + 2 Ferrocytochrome c (R00029, EC 1.8.2.2). Catalysed by thiosulfate dehydrogenase: tsdA (CSF_1415).
  Hydrogen sulfide => L-Cysteine. O-Acetyl-L-serine + Hydrogen sulfide <=> L-Cysteine + Acetate (R00897, EC 2.5.1.47). Catalysed by cysteine synthase: cysK (CSF_0594).
  Links Tetrathionate and Thiosulfate. Tetrathionate + 2 e- <=> 2 Thiosulfate (R10150). Catalysed by tetrathionate reductase subunit B: ttrB (CSF_0403).

## Modules complete in this genome
  Cysteine biosynthesis, serine => cysteine (M00021)
